Organism: Rattus norvegicus
Category: Metabolic

## Summary
A triglyceride (TG, triacylglycerol, TAG, or triacylglyceride) is an ester derived from glycerol and three fatty acids. Triglycerides are the main constituents of body fat in humans and other animals, as well as vegetable fat. They are also present in the blood to enable the bidirectional transference of adipose fat and blood glucose from the liver, and are a major component of human skin oils (Wikipedia). De novo biosynthesis of triglycerides is also known as the phosphatidic acid pathway, and it is mainly associated with the liver and adipose tissue. All membrane-localized enzymes are coloured dark green in the image. First, dihydroxyacetone phosphate (or glycerone phosphate) from glycolysis is used by the cytosolic enzyme glycerol-3-phosphate dehydrogenase [NAD(+)] to synthesize sn-glycerol 3-phosphate. Second, the mitochondrial outer membrane enzyme glycerol-3-phosphate acyltransferase esterifies an acyl-group to the sn-1 position of sn-glycerol 3-phosphate to form 1-acyl-sn-glycerol 3-phosphate (lysophosphatidic acid or LPA). The next three steps are localized to the endoplasmic reticulum membrane. The enzyme 1-acyl-sn-glycerol-3-phosphate acyltransferase converts LPA into phosphatidic acid (1,2-diacyl-sn-glycerol 3-phosphate) by esterifying an acyl-group to the sn-2 position of the glycerol backbone. Next, magnesium-dependent phosphatidate phosphatase catalyzes the conversion of phosphatidic acid into diacylglycerol. Last, the enzyme diacylglycerol O-acyltransferase synthesizes triacylglycerol from diacylglycerol and a fatty acyl-CoA.

## Reactions
1. NADH + Dihydroxyacetone phosphate + Hydrogen Ion => NAD + Glycerol 3-phosphate; enzyme: Glycerol-3-phosphate dehydrogenase [NAD(+)], cytoplasmic (Gpd1l)
2. Palmitoleyl-CoA + Glycerol 3-phosphate => Coenzyme A + LPA(16:1(9Z)/0:0); enzyme: Glycerol-3-phosphate acyltransferase 2, mitochondrial (Gpat2)
3. Transport: LPA(16:1(9Z)/0:0) [Mitochondrial Outer Membrane] => LPA(16:1(9Z)/0:0) [Endoplasmic Reticulum Membrane]
4. LPA(16:1(9Z)/0:0) + alpha-Linolenoyl-CoA => Coenzyme A + PA(16:1(9Z)/18:3(9Z,12Z,15Z)); enzyme: 1-acylglycerol-3-phosphate O-acyltransferase 1
5. Water + PA(16:1(9Z)/18:3(9Z,12Z,15Z)) => DG(16:1(9Z)/18:3(9Z,12Z,15Z)/0:0) + Phosphate; enzyme: Lipin 2
6. DG(16:1(9Z)/18:3(9Z,12Z,15Z)/0:0) + Meadoyl-CoA => Coenzyme A + TG(16:1(9Z)/18:3(9Z,12Z,15Z)/20:3(5Z,8Z,11Z)); enzyme: Diacylglycerol O-acyltransferase (Dgat1)

## Linked pathways
Glycolysis via Dihydroxyacetone phosphate

## Proteins
Glycerol-3-phosphate dehydrogenase [NAD(+)] (Gpd1l, D3ZAP9); Glycerol-3-phosphate acyltransferase 2, mitochondrial (Gpat2, D3ZI76); 1-acylglycerol-3-phosphate O-acyltransferase 1; Lipin 2; Diacylglycerol O-acyltransferase 1 (Dgat1, Q9ERM3)

## Metabolites
Coenzyme A; DG(16:1(9Z)/18:3(9Z,12Z,15Z)/0:0); Dihydroxyacetone phosphate; Glycerol 3-phosphate; Hydrogen Ion; LPA(16:1(9Z)/0:0); Meadoyl-CoA; NAD; NADH; PA(16:1(9Z)/18:3(9Z,12Z,15Z)); Palmitoleyl-CoA; Phosphate; TG(16:1(9Z)/18:3(9Z,12Z,15Z)/20:3(5Z,8Z,11Z)); Water; alpha-Linolenoyl-CoA

Pathway: De Novo Triacylglycerol Biosynthesis TG(16:1(9Z)/18:3(9Z,12Z,15Z)/20:3(5Z,8Z,11Z)) (SMP0089625, PW090645)